Porphyrin and chlorophyll metabolism in Yarrowia lipolytica CLIB122
Subsystem of blankName (bioengtaltech/eciYali5-GEM), a genome-scale metabolic model of Yarrowia lipolytica CLIB122. It holds 13 reactions and 14 genes.

- 2 5-aminolevulinate + 42.2693 prot_Q6C0Y3 => H+_p+1 + 2 H2O + porphobilinogen in the cytoplasm. porphobilinogen synthase, encoded by YALI0F20790g.
- 4 H+_p+1 + uroporphyrinogen III + 0.234908 prot_Q6CDC5 => coproporphyrinogen III + 4 CO2 in the cytoplasm. uroporphyrinogen decarboxylase (uroporphyrinogen III), encoded by YALI0C01716g.
- 2 H+_p+1 + oxygen + coproporphyrinogen III + 73.5118 prot_Q6C438 => 2 H2O + protoporphyrinogen + 2 CO2 in the cytoplasm. coproporphyrinogen oxidase (O2 required), encoded by YALI0E29975g.
- H2O + 4 porphobilinogen + 41.0522 prot_Q6C097 => 4 ammonium + preuroporphyrinogen in the cytoplasm. hydroxymethylbilane synthase, encoded by YALI0F26609g.
- preuroporphyrinogen + 0.219596 prot_Q6C2A4 => uroporphyrinogen III + H2O in the cytoplasm. uroporphyrinogen-III synthase, encoded by YALI0F09449g.
- uroporphyrinogen III + 2 S-adenosyl-L-methionine + 0.436762 prot_Q6CI67 => H+_p+1 + 2 S-adenosyl-L-homocysteine + precorrin-2 in the cytoplasm. uroporphyrinogen methyltransferase, encoded by YALI0A01133g.
- NAD + precorrin-2 + 1.4951 prot_Q6C695 => H+_p+1 + NADH + sirohydrochlorin in the cytoplasm. sirohydrochlorin dehydrogenase, encoded by YALI0E11385g.
- sirohydrochlorin + iron + 1.77501 prot_Q6C695 => 3 H+_p+1 + siroheme in the cytoplasm. sirohydrochlorin ferrochetalase, encoded by YALI0E11385g.
- 3 oxygen [mitochondrion] + 2 protoporphyrinogen [mitochondrion] + 0.72183 prot_Q6C826 [cytoplasm] => 6 H2O [mitochondrion] + 2 protoporphyrin [mitochondrion]. protoporphyrinogen oxidase, encoded by YALI0D23331g.
- iron [mitochondrion] + protoporphyrin [mitochondrion] + 2.66925 prot_Q6C140 [cytoplasm] => 2 H+_p+1 [mitochondrion] + ferroheme b [mitochondrion]. ferrochelatase, encoded by YALI0F19470g.
- L-glycine [mitochondrion] + succinyl-CoA [mitochondrion] + H+_p+1 [mitochondrion] + 25.8515 prot_Q6CCW0 [cytoplasm] => 5-aminolevulinate [mitochondrion] + CO2 [mitochondrion] + CoA [mitochondrion]. 5-aminolevulinate synthase, encoded by YALI0C06083g.
- H2O [mitochondrion] + ferroheme b [mitochondrion] + farnesyl diphosphate [mitochondrion] + 93.6051 prot_Q6C0L2 [cytoplasm] => diphosphate [mitochondrion] + heme o [mitochondrion]. Heme O synthase, encoded by YALI0F23727g.
- NADH [mitochondrion] + heme o [mitochondrion] + oxygen [mitochondrion] + 0.618142 prot_Q6C0H5 [cytoplasm] + 0.553407 prot_Q6CEL0 [cytoplasm] + 0.192893 prot_Q6CFZ5 [cytoplasm] => H2O [mitochondrion] + NAD [mitochondrion] + heme a [mitochondrion]. heme O monooxygenase, encoded by YALI0B14839g and YALI0F24651g and YALI0B02222g.